ecModel_batch (SysBioChalmers/EnzymeConstrained_humanModels): Vitamin D metabolism
Organism: Homo sapiens
47 reactions and 4 genes.

- provitamin D3 → vitamin D3 in the cytosol. HMR 2114, no gene assigned.
- H+ [cytosol] + NADPH [cytosol] + O2 [cytosol] + vitamin D3 [cytosol] + 0.034722 prot_Q6VVX0 [extracellular] → calcidiol [cytosol] + H2O [cytosol] + NADP+ [cytosol]. (No1), encoded by CYP2R1.
- calcidiol + H+ + NADPH + O2 → pmet_HMR_2129 in the cytosol. (arm), encoded by COQ6 or CYP4V2.
- 1.177e-05 prot_Q9Y2Z9 [extracellular] + pmet_HMR_2129 [cytosol] → 23s,25-dihydroxyvitamin D3 [cytosol] + H2O [cytosol] + NADP+ [cytosol]. (No1), encoded by COQ6.
- 23s,25-dihydroxyvitamin D3 + H+ + NADH + O2 → pmet_HMR_2131 in the cytosol. (arm), encoded by COQ6 or CYP4V2.
- 0.00099206 prot_Q9Y2Z9 [extracellular] + pmet_HMR_2131 [cytosol] → 23S,25,26-trihydroxyvitamin D3 [cytosol] + H2O [cytosol] + NAD+ [cytosol]. (No1), encoded by COQ6.
- 23S,25,26-trihydroxyvitamin D3 + O2 → pmet_HMR_2133 in the cytosol. (arm), encoded by COQ6 or CYP4V2.
- 1.7147e-05 prot_Q9Y2Z9 [extracellular] + pmet_HMR_2133 [cytosol] → 25-hydroxyvitamin D3-26,23-lactol [cytosol] + H2O2 [cytosol]. (No1), encoded by COQ6.
- 25-hydroxyvitamin D3-26,23-lactol + O2 → pmet_HMR_2135 in the cytosol. (arm), encoded by COQ6 or CYP4V2.
- 1.7147e-05 prot_Q9Y2Z9 [extracellular] + pmet_HMR_2135 [cytosol] → 25-hydroxyvitamin D3-26,23-lactone [cytosol] + H2O2 [cytosol]. (No1), encoded by COQ6.
- 1.7147e-05 prot_Q6ZWL3 [extracellular] + pmet_HMR_2135 [cytosol] → 25-hydroxyvitamin D3-26,23-lactone [cytosol] + H2O2 [cytosol]. (No2), encoded by CYP4V2.
- 1.7147e-05 prot_Q6ZWL3 [extracellular] + pmet_HMR_2133 [cytosol] → 25-hydroxyvitamin D3-26,23-lactol [cytosol] + H2O2 [cytosol]. (No2), encoded by CYP4V2.
- 0.00099206 prot_Q6ZWL3 [extracellular] + pmet_HMR_2131 [cytosol] → 23S,25,26-trihydroxyvitamin D3 [cytosol] + H2O [cytosol] + NAD+ [cytosol]. (No2), encoded by CYP4V2.
- 1.177e-05 prot_Q6ZWL3 [extracellular] + pmet_HMR_2129 [cytosol] → 23s,25-dihydroxyvitamin D3 [cytosol] + H2O [cytosol] + NADP+ [cytosol]. (No2), encoded by CYP4V2.
- calcidiol [cytosol] + H+ [cytosol] + NADPH [cytosol] + O2 [cytosol] + 0.039683 prot_Q07973 [extracellular] → (24R)-24,25-dihydroxycalciol [cytosol] + H2O [cytosol] + NADP+ [cytosol]. (No1), encoded by CYP24A1.
- (24R)-24,25-dihydroxycalciol [cytosol] + H+ [cytosol] + NADH [cytosol] + O2 [cytosol] + 0.039683 prot_Q07973 [extracellular] → calcitetrol [cytosol] + H2O [cytosol] + NAD+ [cytosol]. (No1), encoded by CYP24A1.
- calcitetrol + NADPH + O2 → pmet_HMR_2142 in the cytosol. (arm), encoded by COQ6 or CYP4V2.
- 1.177e-05 prot_Q9Y2Z9 [extracellular] + pmet_HMR_2142 [cytosol] → 24-oxo-1alpha,25-dihydroxyvitamin D3 [cytosol] + H+ [cytosol] + H2O [cytosol] + NADP+ [cytosol]. (No1), encoded by COQ6.
- 24-oxo-1alpha,25-dihydroxyvitamin D3 + H+ + NADPH + O2 → pmet_HMR_2144 in the cytosol. (arm), encoded by COQ6 or CYP4V2.
- 1.177e-05 prot_Q9Y2Z9 [extracellular] + pmet_HMR_2144 [cytosol] → 24-oxo-1alpha,23,25-trihydroxyvitamin D3 [cytosol] + H2O [cytosol] + NADP+ [cytosol]. (No1), encoded by COQ6.
- 1.177e-05 prot_Q6ZWL3 [extracellular] + pmet_HMR_2144 [cytosol] → 24-oxo-1alpha,23,25-trihydroxyvitamin D3 [cytosol] + H2O [cytosol] + NADP+ [cytosol]. (No2), encoded by CYP4V2.
- 1.177e-05 prot_Q6ZWL3 [extracellular] + pmet_HMR_2142 [cytosol] → 24-oxo-1alpha,25-dihydroxyvitamin D3 [cytosol] + H+ [cytosol] + H2O [cytosol] + NADP+ [cytosol]. (No2), encoded by CYP4V2.
- 25-hydroxyvitamin D2 [mitochondria] + H+ [mitochondria] + NADPH [mitochondria] + O2 [mitochondria] + 0.039683 prot_Q07973 [extracellular] → 24R,25-dihyoxyvitamin D2 [mitochondria] + H2O [mitochondria] + NADP+ [mitochondria]. (No1), encoded by CYP24A1.
- 23s,25-dihydroxyvitamin D3 + H2O + NADP+ → pmet_HMR_2130 in the mitochondria. (arm), encoded by COQ6 or CYP4V2.
- 6.5669e-06 prot_Q9Y2Z9 [extracellular] + pmet_HMR_2130 [mitochondria] → calcidiol [mitochondria] + H+ [mitochondria] + NADPH [mitochondria] + O2 [mitochondria]. (No1), encoded by COQ6.
- calcidiol [mitochondria] + H+ [mitochondria] + NADPH [mitochondria] + O2 [mitochondria] + 0.039683 prot_Q07973 [extracellular] → (24R)-24,25-dihydroxycalciol [mitochondria] + H2O [mitochondria] + NADP+ [mitochondria]. (No1), encoded by CYP24A1.
- (24R)-24,25-dihydroxycalciol [mitochondria] + H+ [mitochondria] + NADH [mitochondria] + O2 [mitochondria] + 0.039683 prot_Q07973 [extracellular] → calcitetrol [mitochondria] + H2O [mitochondria] + NAD+ [mitochondria]. (No1), encoded by CYP24A1.
- calcitetrol + NADPH + O2 → pmet_HMR_2143 in the mitochondria. (arm), encoded by COQ6 or CYP4V2.
- 1.177e-05 prot_Q9Y2Z9 [extracellular] + pmet_HMR_2143 [mitochondria] → 24-oxo-1alpha,25-dihydroxyvitamin D3 [mitochondria] + H+ [mitochondria] + H2O [mitochondria] + NADP+ [mitochondria]. (No1), encoded by COQ6.
- 24-oxo-1alpha,25-dihydroxyvitamin D3 + H+ + NADPH + O2 → pmet_HMR_2145 in the mitochondria. (arm), encoded by COQ6 or CYP4V2.
- 1.177e-05 prot_Q9Y2Z9 [extracellular] + pmet_HMR_2145 [mitochondria] → 24-oxo-1alpha,23,25-trihydroxyvitamin D3 [mitochondria] + H2O [mitochondria] + NADP+ [mitochondria]. (No1), encoded by COQ6.
- 1.177e-05 prot_Q6ZWL3 [extracellular] + pmet_HMR_2145 [mitochondria] → 24-oxo-1alpha,23,25-trihydroxyvitamin D3 [mitochondria] + H2O [mitochondria] + NADP+ [mitochondria]. (No2), encoded by CYP4V2.
- 1.177e-05 prot_Q6ZWL3 [extracellular] + pmet_HMR_2143 [mitochondria] → 24-oxo-1alpha,25-dihydroxyvitamin D3 [mitochondria] + H+ [mitochondria] + H2O [mitochondria] + NADP+ [mitochondria]. (No2), encoded by CYP4V2.
- (24R)-24,25-dihydroxycalciol [mitochondria] + H+ [mitochondria] + NADH [mitochondria] + O2 [mitochondria] + 0.039683 prot_Q07973 [extracellular] → 23S,25,26-trihydroxyvitamin D3 [mitochondria] + H2O [mitochondria] + NAD+ [mitochondria]. RE1309M (No1), encoded by CYP24A1.
- 23S,25,26-trihydroxyvitamin D3 + O2 → pmet_HMR_2134 in the mitochondria. (arm), encoded by COQ6 or CYP4V2.
- 1.7147e-05 prot_Q9Y2Z9 [extracellular] + pmet_HMR_2134 [mitochondria] → 25-hydroxyvitamin D3-26,23-lactol [mitochondria] + H2O2 [mitochondria]. (No1), encoded by COQ6.
- 25-hydroxyvitamin D3-26,23-lactol + O2 → pmet_HMR_2136 in the mitochondria. (arm), encoded by COQ6 or CYP4V2.
- 1.7147e-05 prot_Q9Y2Z9 [extracellular] + pmet_HMR_2136 [mitochondria] → 25-hydroxyvitamin D3-26,23-lactone [mitochondria] + H2O2 [mitochondria]. (No1), encoded by COQ6.
- 1.7147e-05 prot_Q6ZWL3 [extracellular] + pmet_HMR_2136 [mitochondria] → 25-hydroxyvitamin D3-26,23-lactone [mitochondria] + H2O2 [mitochondria]. (No2), encoded by CYP4V2.
- 1.7147e-05 prot_Q6ZWL3 [extracellular] + pmet_HMR_2134 [mitochondria] → 25-hydroxyvitamin D3-26,23-lactol [mitochondria] + H2O2 [mitochondria]. (No2), encoded by CYP4V2.
- calcidiol + H+ + NADPH + O2 → pmet_HMR_2130_REV in the mitochondria. (reversible) (arm), encoded by COQ6 or CYP4V2.
- 1.177e-05 prot_Q9Y2Z9 [extracellular] + pmet_HMR_2130_REV [mitochondria] → 23s,25-dihydroxyvitamin D3 [mitochondria] + H2O [mitochondria] + NADP+ [mitochondria]. (reversible) (No1), encoded by COQ6.
- 23s,25-dihydroxyvitamin D3 + H+ + NADH + O2 → pmet_HMR_2132 in the mitochondria. (arm), encoded by COQ6 or CYP4V2.
- 0.00099206 prot_Q9Y2Z9 [extracellular] + pmet_HMR_2132 [mitochondria] → 23S,25,26-trihydroxyvitamin D3 [mitochondria] + H2O [mitochondria] + NAD+ [mitochondria]. (No1), encoded by COQ6.
- 0.00099206 prot_Q6ZWL3 [extracellular] + pmet_HMR_2132 [mitochondria] → 23S,25,26-trihydroxyvitamin D3 [mitochondria] + H2O [mitochondria] + NAD+ [mitochondria]. (No2), encoded by CYP4V2.
- 1.177e-05 prot_Q6ZWL3 [extracellular] + pmet_HMR_2130_REV [mitochondria] → 23s,25-dihydroxyvitamin D3 [mitochondria] + H2O [mitochondria] + NADP+ [mitochondria]. (reversible) (No2), encoded by CYP4V2.
- 6.5669e-06 prot_Q6ZWL3 [extracellular] + pmet_HMR_2130 [mitochondria] → calcidiol [mitochondria] + H+ [mitochondria] + NADPH [mitochondria] + O2 [mitochondria]. (No2), encoded by CYP4V2.